TCA cycle in Acinetobacter baumannii strain 470.1869
Subsystem of iCN718 strain model 470.1869, a genome-scale metabolic model of Acinetobacter baumannii strain 470.1869. It holds 11 reactions and 17 genes.

1. Citrate synthase (CS), EC 2.3.3.1, 2.3.3.16, 2.3.3.3
   Acetyl-CoA + H2O + Oxaloacetate => Citrate + CoA + H+  (cytosol)
   Genes: ABAYE0773

2. Aconitate hydratase (ACONT), EC 4.2.1.3
   Citrate <=> Isocitrate  (cytosol)
   Genes: ABAYE1432 or ABAYE3228 or ABAYE3791

3. Isocitrate dehydrogenase (NADP) (ICDHyr), EC 1.1.1.42
   Isocitrate + NADP+ => 2-Oxoglutarate + CO2 + NADPH  (cytosol)
   Genes: ABAYE0980 or ABAYE0982

4. Oxoglutarate dehydrogenase (lipoamide) (AKGDa), EC 1.2.4.2
   2-Oxoglutarate + H+ + Lipoamide C8H15NOS2 => CO2 + S Succinyldihydrolipoamide C12H20NO4S2  (cytosol)
   Genes: ABAYE0780

5. Oxoglutarate dehydrogenase (dihydrolipoamide S-succinyltransferase) (AKGDb), EC 2.3.1.61
   CoA + S Succinyldihydrolipoamide C12H20NO4S2 => Dihydrolipoamide C8H17NOS2 + Succinyl-CoA  (cytosol)
   Genes: ABAYE0781

6. Succinyl-CoA synthetase (ADP-forming) (SUCOAS), EC 6.2.1.5
   ATP C10H12N5O13P3 + CoA + Succinate <=> ADP C10H12N5O10P2 + Phosphate + Succinyl-CoA  (cytosol)
   Genes: ABAYE0783 and ABAYE0784

7. Succinate dehydrogenase (SUCD1), EC 1.3.5.1
   FAD + Succinate => FADH2 + Fumarate  (cytosol)
   Genes: ABAYE0774 and ABAYE0775 and ABAYE0776 and sdhB

8. Fumarate reductase (FRD2)
   Fumarate + Menaquinol 8 => Menaquinone 8 + Succinate  (cytosol)
   Genes: ABAYE0774 and ABAYE0775 and ABAYE0776 and sdhB

9. Fumarate reductase (FRD3), EC 1.3.99.1
   2-Demethylmenaquinol 8 + Fumarate => 2-Demethylmenaquinone 8 + Succinate  (cytosol)
   Genes: ABAYE0774 and ABAYE0775 and ABAYE0776 and sdhB

10. Fumarase (FUM), EC 4.2.1.2
   Fumarate + H2O <=> L-Malate  (cytosol)
   Genes: ABAYE1563 or ABAYE3284

11. Malate dehydrogenase (MDH), EC 1.1.1.299, 1.1.1.37
   L-Malate + NAD+ <=> H+ + NADH + Oxaloacetate  (cytosol)
   Genes: ABAYE0465

Genes: ABAYE0773, ABAYE1432, ABAYE3228, ABAYE3791, ABAYE0980, ABAYE0982, ABAYE0780, ABAYE0781, ABAYE0783, ABAYE0784, ABAYE0774, ABAYE0775, ABAYE0776, sdhB, ABAYE1563, ABAYE3284, ABAYE0465